protein N-glycosylation (bacterial) in Campylobacter jejuni subsp. jejuni NCTC 11168 = ATCC 700819
Subsystem of No description (dengxiao01/model_contorl), a genome-scale metabolic model of Campylobacter jejuni subsp. jejuni NCTC 11168 = ATCC 700819. It holds 3 reactions and 3 genes.
The model file names no subsystems; reactions are grouped by the subsystem or pathway that their identifiers have in BiGG, VMH, KEGG or MetaCyc, so a group may be only a fragment of its pathway.

1. mnxr113549, EC 2.7.8.36
   UMP + N,N'-diacetyl-alpha-D-bacillosaminyl-tri-trans,hepta-cis-undecaprenyl diphosphate <-> UDP-N,N'-diacetylbacillosamine + tri-trans,hepta-cis-undecaprenyl phosphate  (generic compartment 1)
   Genes: pglC;Cj1124c
   Rhea 34515, 34516; KEGG R10184; MetaNetX MNXR113549

2. mnxr113553, EC 2.4.1.-, 2.4.1.290
   UDP-N-acetyl-alpha-D-galactosamine + N,N'-diacetyl-alpha-D-bacillosaminyl-tri-trans,hepta-cis-undecaprenyl diphosphate <-> UDP + H(+) + N-acetyl-alpha-D-galactosaminyl-(1->3)-N,N'-diacetyl-alpha-D-bacillosaminyl-tri-trans,hepta-cis-undecaprenyl diphosphate  (generic compartment 1)
   Genes: pglA;Cj1125c
   Rhea 34511, 34512; KEGG R10188; MetaNetX MNXR113553

3. mnxr117990, EC 2.4.1.-, 2.4.1.291
   UDP-N-acetyl-alpha-D-galactosamine + N-acetyl-alpha-D-galactosaminyl-(1->3)-N,N'-diacetyl-alpha-D-bacillosaminyl-tri-trans,hepta-cis-undecaprenyl diphosphate <-> UDP + H(+) + N-acetyl-alpha-D-galactosaminyl-(1->4)-N-acetyl-alpha-D-galactosaminyl-(1->3)-N,N'-diacetyl-alpha-D-bacillosaminyl-tri-trans,heptacis-undecaprenyl diphosphate  (generic compartment 1)
   Genes: pglJ;Cj1127c
   Rhea 34543, 34544; MetaNetX MNXR117990